Fructose and mannose metabolism in Pseudostreptobacillus hongkongensis
Subsystem of 1162717.3 (emmamglass/ProbioticsAndWomensHealth), a genome-scale metabolic model of Pseudostreptobacillus hongkongensis. It holds 7 reactions and 11 genes.
The model file names no subsystems; reactions are grouped by the subsystem or pathway that their identifiers have in BiGG, VMH, KEGG or MetaCyc, so a group may be only a fragment of its pathway.
The model names genes by KEGG entries, such as lamy:B1745_06520. These are probably homologs, not this organism's own genes.

reaction | equation | compartment | EC | gene rule | PMID
Protein-N(pai)-phosphohistidine:sugar N(pai)-phosphotransferase | D-Fructose + Protein N-pros-phosphohistidine <-> D-fructose-1-phosphate + Protein histidine | cytosol | 2.7.1.69 | lamy:B1745_06520 or smf:Smon_0110 or sbac:BVH56_01870 or smf:Smon_0221 or fnu:FN1491 | -
Fructose-1-Phosphate Kinase | ATP + D-fructose-1-phosphate <-> D-fructose-1,6-bisphosphate + ADP + H+ | cytosol | 2.7.1.56 | smf:Smon_0109 | -
D-Fructose 1-phosphate D-glyceraldehyde-3-phosphate-lyase | D-fructose-1-phosphate <-> D-Glyceraldehyde + Glycerone-phosphate | cytosol | 4.1.2.13 | smf:Smon_0035 | -
Protein-N(pai)-phosphohistidine:sugar N(pai)-phosphotransferase | D-Mannitol + Protein N-pros-phosphohistidine <-> 1-O-phosphonato-D-mannitol + Protein histidine | cytosol | 2.7.1.69 | dat:HRM2_08670 | -
D-Allose-6-Phosphate Aldose-Ketose-Isomerase | D-Allose 6-phosphate <-> Allulose 6-phosphate | cytosol | 5.3.1.- | smf:Smon_0559 | -
ATP:D-fructose 6-phosphotransferase | ATP + D-Fructose <-> ADP + H+ + 6-O-phosphonato-beta-D-fructofuranose | cytosol | 2.7.1.1, 2.7.1.4 | gha:NCTC10459_00393 | -
D-mannose-6-phosphate aldose-ketose-isomerase | D-mannose-6-phosphate <-> 6-O-phosphonato-beta-D-fructofuranose | cytosol | 5.3.1.8 | smf:Smon_1327 | -